Histidine metabolism in Nitrosomonas europaea
Subsystem of iGC535_Benzene (abzuniga22/gem3), a genome-scale metabolic model of Nitrosomonas europaea. It holds 9 reactions and 11 genes.

1. ATP phosphoribosyltransferase, EC 2.4.2.17
   ATP + 5-Phospho-alpha-D-ribose 1-diphosphate => Diphosphate + 1-(5-Phosphoribosyl)-ATP  (cytosol)
   Genes: (ALW85_RS04555) and (ALW85_RS06675)

2. Phosphoribosyl-ATP pyrophosphatase, EC 3.6.1.31
   H2O + 1-(5-Phosphoribosyl)-ATP => H+ + Diphosphate + 1-(5-Phosphoribosyl)-AMP  (cytosol)
   Genes: ALW85_RS03360

3. Phosphoribosyl-AMP cyclohydrolase, EC 3.5.4.19
   H2O + 1-(5-Phosphoribosyl)-AMP => 1-(5-Phosphoribosyl)-5-[(5-phosphoribosylamino)methylideneamino]imidazole-4-carboxamide  (cytosol)
   Genes: ALW85_RS03365

4. 1-(5-phosphoribosyl)-5-[(5-phosphoribosylamino)methylideneamino)imidazole-4-carboxamide isomerase, EC 5.3.1.16
   1-(5-Phosphoribosyl)-5-[(5-phosphoribosylamino)methylideneamino]imidazole-4-carboxamide <=> 5-[(5-phospho-1-deoxyribulos-1-ylamino)methylideneamino]-1-(5-phosphoribosyl)imidazole-4-carboxamide  (cytosol)
   Genes: ALW85_RS03375

5. Imidazole-glycerol-3-phosphate synthase, EC 2.4.2.-, 4.1.3.-, 4.3.2.
   L-Glutamine + 5-[(5-phospho-1-deoxyribulos-1-ylamino)methylideneamino]-1-(5-phosphoribosyl)imidazole-4-carboxamide => 5-Amino-1-(5-Phospho-D-ribosyl)imidazole-4-carboxamide + D-erythro-1-(Imidazol-4-yl)glycerol 3-phosphate + L-Glutamate + H+  (cytosol)
   Genes: ALW85_RS03370 and ALW85_RS03380

6. Imidazoleglycerol-phosphate dehydratase, EC 4.2.1.19
   D-erythro-1-(Imidazol-4-yl)glycerol 3-phosphate => H2O + 3-(Imidazol-4-yl)-2-oxopropyl phosphate  (cytosol)
   Genes: ALW85_RS03385

7. Histidinol-phosphate transaminase, EC 2.6.1.9
   L-Glutamate + 3-(Imidazol-4-yl)-2-oxopropyl phosphate => 2-Oxoglutarate + L-Histidinol phosphate  (cytosol)
   Genes: ALW85_RS03390

8. Histidinol-phosphatase, EC 3.1.3.15
   H2O + L-Histidinol phosphate => L-Histidinol + Phosphate  (cytosol)
   Genes: ALW85_RS06150

9. Histidinol dehydrogenase, EC 1.1.1.23
   H2O + L-Histidinol + 2 NAD+ => 3 H+ + L-Histidine + 2 NADH  (cytosol)
   Genes: ALW85_RS04560